# Cardiolipin Biosynthesis CL(10:0/i-13:0/14:0/20:0) (SMP0180634, PW182326)

Organism: Homo sapiens
Category: Metabolic

## Description
Cardiolipin (CL) is an important component of the inner mitochondrial membrane where it constitutes about 20% of the total lipid composition. It is essential for the optimal function of numerous enzymes that are involved in mitochondrial energy metabolism (Wikipedia). Cardiolipin biosynthesis occurs mainly in the mitochondria, but there also exists an alternative synthesis route for CDP-diacylglycerol that takes place in the endoplasmic reticulum. This second route may supplement this pathway. All membrane-localized enzymes are coloured dark green in the image. First, dihydroxyacetone phosphate (or glycerone phosphate) from glycolysis is used by the cytosolic enzyme glycerol-3-phosphate dehydrogenase [NAD(+)] to synthesize sn-glycerol 3-phosphate. Second, the mitochondrial outer membrane enzyme glycerol-3-phosphate acyltransferase esterifies an acyl-group to the sn-1 position of sn-glycerol 3-phosphate to form 1-acyl-sn-glycerol 3-phosphate (lysophosphatidic acid or LPA). Third, the enzyme 1-acyl-sn-glycerol-3-phosphate acyltransferase converts LPA into phosphatidic acid (PA or 1,2-diacyl-sn-glycerol 3-phosphate) by esterifying an acyl-group to the sn-2 position of the glycerol backbone. PA is then transferred to the inner mitochondrial membrane to continue cardiolipin synthesis. Fourth, magnesium-dependent phosphatidate cytidylyltransferase catalyzes the conversion of PA into CDP-diacylglycerol. Fifth, CDP-diacylglycerol--glycerol-3-phosphate 3-phosphatidyltransferase synthesizes phosphatidylglycerophosphate (PGP). Sixth, phosphatidylglycerophosphatase and protein-tyrosine phosphatase dephosphorylates PGP to form phosphatidylglycerol (PG). Last, cardiolipin synthase catalyzes the synthesis of cardiolipin by transferring a phosphatidyl group from a second CDP-diacylglycerol to PG. It requires a divalent metal cation cofactor.

## Reactions among these elements
1. Dihydroxyacetone phosphate + NADH => Glycerol 3-phosphate + NAD; enzyme: Glycerol-3-phosphate dehydrogenase [NAD(+)], cytoplasmic (GPD1)
2. Decanoyl-CoA + Glycerol 3-phosphate => Coenzyme A + LysoPA(10:0/0:0); enzyme: Glycerol-3-phosphate acyltransferase (GPAM), glycerol-3-phosphate acyltransferase
3. LysoPA(10:0/0:0) + Isotridecanoyl-CoA => Coenzyme A + PA(10:0/i-13:0); enzyme: 1-Acyl-sn-glycerol-3-phosphate acyltransferase epsilon

## Proteins
Glycerol-3-phosphate dehydrogenase [NAD(+)], cytoplasmic (GPD1, P21695); 1-Acyl-sn-glycerol-3-phosphate acyltransferase epsilon (AGPAT5, Q9NUQ2); Phosphatidate cytidylyltransferase 2 (CDS2, O95674); CDP-diacylglycerol--glycerol-3-phosphate 3-phosphatidyltransferase, mitochondrial (PGS1, Q32NB8); Phosphatidylglycerophosphatase and protein-tyrosine phosphatase 1 (PTPMT1, Q8WUK0); Cardiolipin synthase (CRLS1, Q9UJA2); Glycerol-3-phosphate acyltransferase

## Genes in the diagram
GPAM

## Metabolites
CDP-DG(14:0/20:0); Coenzyme A; Cytidine monophosphate; Cytidine triphosphate; Decanoyl-CoA; Dihydroxyacetone phosphate; Glycerol 3-phosphate; Hydrogen Ion; Isotridecanoyl-CoA; LysoPA(10:0/0:0); NAD; NADH; PA(10:0/i-13:0); PG(16:0/16:0); Phosphate; Pyrophosphate; Water

## References
PMID 16678169, PMID 21173190, PMID 22409430, PMID 16460752, PMID 24549054, PMID 7772607, PMID 14702039, PMID 17974005